One subsystem of Model Exported from COBRA Toolbox (emilpaulitz/PCM), a genome-scale metabolic model of an organism or community that the file does not name: 6 reactions and 39 genes.

1. NAD+ phosphohydrolase, EC 3.6.1.22, 3.6.1.9
   H2O, water + NAD+ → Adenosine 5-monophosphate + 2 H+, proton + Nicotinamide D-ribonucleotide  (chloroplast)
   Genes: KIW84_041362 or lcl_JAMSHJ010000001.1_prot_KAI5441288.1_964
   Note: Imported from aragem model, gpr from Uniprot

2. nicotinamide amidohydrolase, EC 3.5.1.19
   H2O, water + H+, proton + Nicotinamide → Ammonia + Nicotinate  (chloroplast)
   Genes: GRMZM2G022192_T01.CDS or GRMZM5G819320_T01.CDS or GRMZM2G022192_T03.CDS or GRMZM5G819320_T02.CDS or GRMZM2G022192_T02.CDS or GRMZM2G443495_T02.CDS or GRMZM2G053466_T07.CDS or GRMZM2G169087_T01.CDS or GRMZM2G117614_T01.CDS or GRMZM2G053466_T08.CDS or GRMZM2G117614_T04.CDS or GRMZM2G111309_T01.CDS or GRMZM2G053466_T04.CDS or GRMZM2G443495_T04.CDS or GRMZM2G443495_T05.CDS or GRMZM2G159542_T02.CDS or GRMZM2G117614_T03.CDS or GRMZM2G443495_T01.CDS or GRMZM2G053466_T03.CDS or GRMZM2G159542_T01.CDS or GRMZM2G053466_T01.CDS or GRMZM2G053466_T02.CDS or GRMZM2G103825_T01.CDS or GRMZM2G023023_T01.CDS or GRMZM2G053466_T06.CDS or GRMZM2G443495_T03.CDS or GRMZM2G117614_T02.CDS or GRMZM2G053466_T05.CDS
   Note: Evidence and GPR from Uniprot or BRENDA

3. 5-phospho-alpha-D-ribose 1-diphosphate:nicotinate ligase (ADP, diphosphate-forming), EC 6.3.4.21
   H2O, water + Adenosine 5-triphosphate + 5-Phosphoribosyl 1-pyrophosphate + Nicotinate → Adenosine 5-diphosphate + Orthophosphate + Diphosphate, Pyrophosphate + H+, proton + Nicotinic acid ribonucleotide  (chloroplast)
   Genes: Potri.007G045400 or Potri.005G139800
   Note: Evidence and GPR from Uniprot or BRENDA

4. ATP:nicotinamide-nucleotide adenylyltransferase, EC 2.7.7.1, 2.7.7.18
   Adenosine 5-triphosphate + H+, proton + Nicotinic acid ribonucleotide → Diphosphate, Pyrophosphate + Deamino-NAD+  (chloroplast)
   Genes: Potri.005G032300 or Potri.013G021900 or Potri.T047200
   Note: Evidence and GPR from Uniprot or BRENDA

5. deamido-NAD+:L-glutamine amido-ligase (AMP-forming), EC 6.3.5.1
   H2O, water + Adenosine 5-triphosphate + Glutamine + Deamino-NAD+ → NAD+ + Diphosphate, Pyrophosphate + Adenosine 5-monophosphate + Glutamate + H+, proton  (chloroplast)
   Genes: Potri.003G143700 or Potri.001G087400
   Note: Evidence and GPR from Uniprot or BRENDA

6. nicotinamide ribonucleotide phosphohydrolase, EC 3.1.3.5
   H2O, water + Nicotinamide D-ribonucleotide → Orthophosphate + Nicotinamide-beta-riboside  (chloroplast)
   Genes: lcl_JAMSHJ010000004.1_prot_KAI5415438.1_1113 or lcl_JAMSHJ010000004.1_prot_KAI5415439.1_1115
   Note: Evidence and GPR from Uniprot or BRENDA

Subsystem: MetaCyc:NAD salvage (plants)